Histidine Metabolism in Mycobacterium tuberculosis
Subsystem of Mycobacterium tuberculosis-GEM_v2.0 (guisantagui/thesisRepo), a genome-scale metabolic model of Mycobacterium tuberculosis. It holds 10 reactions and 10 genes.

reaction | equation | compartment | EC | gene rule | PMID
ATPPRT: ATP phosphoribosyltransferase | ATP C10H12N5O13P3 + 5-Phospho-alpha-D-ribose 1-diphosphate => Diphosphate + 1-(5-Phosphoribosyl)-ATP | cytoplasm | 2.4.2.17 | hisG [Rv2121c] | -
PRATPP: Phosphoribosyl-ATP pyrophosphatase | H2O H2O + 1-(5-Phosphoribosyl)-ATP => H+ + Diphosphate + 1-(5-Phosphoribosyl)-AMP | cytoplasm | 3.6.1.31 | hisE [Rv2122c] | -
PRAMPC: Phosphoribosyl-AMP cyclohydrolase | H2O H2O + 1-(5-Phosphoribosyl)-AMP => 1-(5-Phosphoribosyl)-5-[(5-phosphoribosylamino)methylideneamino]imidazole-4-carboxamide | cytoplasm | 3.5.4.19 | hisI [Rv1606] | -
PRMICI: 1-(5-phosphoribosyl)-5-[(5-phosphoribosylamino)methylideneamino)imidazole-4-carboxamide isomerase | 1-(5-Phosphoribosyl)-5-[(5-phosphoribosylamino)methylideneamino]imidazole-4-carboxamide => 5-[(5-phospho-1-deoxyribulos-1-ylamino)methylideneamino]-1-(5-phosphoribosyl)imidazole-4-carboxamide | cytoplasm | 5.3.1.16 | hisA [Rv1603] | -
IG3PS: Imidazole-glycerol-3-phosphate synthase | L-Glutamine + 5-[(5-phospho-1-deoxyribulos-1-ylamino)methylideneamino]-1-(5-phosphoribosyl)imidazole-4-carboxamide => L-Glutamate + H+ + 5-Amino-1-(5-Phospho-D-ribosyl)imidazole-4-carboxamide + D-erythro-1-(Imidazol-4-yl)glycerol 3-phosphate | cytoplasm | 4.1.3.-, 2.4.2.- | hisH [Rv1602] and hisF [Rv1605] | -
IGPDH: Imidazoleglycerol-phosphate dehydratase | D-erythro-1-(Imidazol-4-yl)glycerol 3-phosphate => H2O H2O + 3-(Imidazol-4-yl)-2-oxopropyl phosphate | cytoplasm | 4.2.1.19 | hisB [Rv1601] | -
HSTPT: Histidinol-phosphate transaminase | L-Glutamate + 3-(Imidazol-4-yl)-2-oxopropyl phosphate => 2-Oxoglutarate + L-Histidinol phosphate | cytoplasm | 2.6.1.9 | hisC2 [Rv3772] or hisC1 [Rv1600] | -
HISTP: Histidinol-phosphatase | H2O H2O + L-Histidinol phosphate => Phosphate + L-Histidinol | cytoplasm | 3.1.3.15 | hisB [Rv1601] | -
HISTD: Histidinol dehydrogenase | H2O H2O + 2 Nicotinamide adenine dinucleotide + L-Histidinol => 3 H+ + 2 Nicotinamide adenine dinucleotide - reduced + L-Histidine | cytoplasm | 1.1.1.23 | hisD [Rv1599] | -
PRAIi: Phosphoribosylanthranilate isomerase (irreversible) | N-(5-Phospho-D-ribosyl)anthranilate => 1-(2-Carboxyphenylamino)-1-deoxy-D-ribulose 5-phosphate | cytoplasm | 5.3.1.24 | hisA [Rv1603] | -